Path2Models BMID000000140727: Tryptophan metabolism
Organism: Aminobacterium colombiense (strain DSM 12261 / ALA-1)
5 reactions and 5 genes.
The model assigns no subsystems; reactions are grouped by the KEGG pathway of their KEGG reaction, so a group may be only a fragment of its pathway. Arrows are two-way because the pipeline did not curate directions.

1. Acetyl-CoA:acetyl-CoA C-acetyltransferase (MNXR341_i), EC 2.3.1.16, 2.3.1.9
   CoA + acetoacetyl-CoA(4-) <-> 2 acetyl-CoA(4-)  (intracellular)
   Genes: AMICO_RS06160 [Amico_1210]

2. R04293 (MNXR4558_i)
   H2O + quinolinate(2-) <-> cis,cis-2-amino-3-(3-oxoprop-1-enyl)but-2-enedioate  (intracellular)

3. Indole-3-acetamide amidohydrolase (MNXR55042_i), EC 3.5.1.4
   H2O + indole-3-acetamide <-> NH4(+) + indole-3-acetate  (intracellular)
   Genes: MetaCyc_GHQ0_1427_MONOMER

4. 3-Indoleacetonitrile aminohydrolase (MNXR3912_i), EC 3.5.5.1
   H(+) + indole-3-acetonitrile + 2 H2O <-> H(+) + NH4(+) + indole-3-acetate  (intracellular)
   Genes: MetaCyc_GHQ0_472_MONOMER or MetaCyc_GHQ0_1281_MONOMER or MetaCyc_GHQ0_1935_MONOMER

5. (S)-3-Hydroxybutanoyl-CoA hydro-lyase (MNXR1863_i), EC 4.2.1.-, 4.2.1.116, 4.2.1.17, 4.2.1.55
   H2O + crotonoyl-CoA(4-) <-> (S)-3-hydroxybutanoyl-CoA(4-)  (intracellular)

Genes: AMICO_RS06160, MetaCyc_GHQ0_1427_MONOMER, MetaCyc_GHQ0_472_MONOMER, MetaCyc_GHQ0_1281_MONOMER, MetaCyc_GHQ0_1935_MONOMER